SRR9275485.asm1 (Gibbons-Lab/2021_microbiome_course_data): Nucleotide Metabolism
Organism: an organism or community that the file does not name
44 reactions and 15 genes.
The model file names no subsystems; reactions are grouped by the subsystem or pathway that their identifiers have in BiGG, VMH, KEGG or MetaCyc, so a group may be only a fragment of its pathway.

reaction | equation | compartment | EC | gene rule | PMID
ADK2: Adenylate kinase (Inorganic triphosphate) | AMP + Inorganic triphosphate <=> ADP + Diphosphate | cytosol | 2.7.4.3 | k141_109_66 | -
ADK2_1: Adenylate kinase (Inorganic triphosphate) | AMP + Inorganic triphosphate <=> ADP + Diphosphate | cytosol | - | k141_109_66 | -
AIRC4: NCAIR synthetase and NCAIR mutase | 5-amino-1-(5-phospho-D-ribosyl)imidazole + ATP + Bicarbonate => 5-amino-1-(5-phospho-D-ribosyl)imidazole-4-carboxylate + ADP + H+ + Phosphate | cytosol | - | k141_49_54 | -
ASPCT_2: Aspartate carbamoyltransferase | L-Aspartate + Carbamoyl phosphate => N-Carbamoyl-L-aspartate + H+ + Phosphate | cytosol | - | k141_13_109 | -
ATPX5P: ATP pyridoxal 5'-phosphotransferase | ATP + Pyridoxamine => ADP + Pyridoxamine 5'-phosphate + H+ | cytosol | - | k141_100_152 | -
CDDTPP: DTTP cytidine 5'-phosphotransferase | Cytidine + DTTP <=> CMP + DTDP + H+ | cytosol | - | k141_89_18 | -
CMPDAi: CMP deaminase | CMP + H2O + H+ => Ammonium + UMP | cytosol | 3.5.4.12 | k141_170_8 or k141_72_78 | -
CTPS1: CTP synthase  NH3 | ATP + Ammonium + UTP => ADP + CTP + 2 H+ + Phosphate | cytosol | 6.3.4.2 | k141_65_22 | -
CYTDK1_1: Cytidine kinase (ATP) | ATP + Cytidine => ADP + CMP + H+ | cytosol | - | k141_89_18 | -
CYTDK2_1: Cytidine kinase (GTP) | Cytidine + GTP => CMP + GDP + H+ | cytosol | - | k141_89_18 | -
CYTK11_1: Cytidylate kinase (dCMP,dGTP) | Cytidine + DGTP <=> CMP + DGDP + H+ | cytosol | - | k141_89_18 | -
DACTPP: DATP cytidine 5'-phosphotransferase | Cytidine + DATP => CMP + DADP + H+ | cytosol | - | k141_89_18 | -
DAUPP: DATP uridine 5'-phosphotransferase | DATP + Uridine => DADP + UMP + H+ | cytosol | - | k141_89_18 | -
DCPP: DCTP cytidine 5'-phosphotransferase | Cytidine + DCTP => CMP + DCDP + H+ | cytosol | - | k141_89_18 | -
DGUPP: DGTP uridine 5'-phosphotransferase | DGTP + Uridine => DGDP + UMP + H+ | cytosol | - | k141_89_18 | -
DHORD6: Dihydoorotic acid dehydrogenase NAD | (S)-Dihydroorotate + NAD+ => H+ + NADH + Orotate | cytosol | - | k141_13_78 and k141_13_79 | -
DTUPP: DTTP uridine 5'-phosphotransferase | DTTP + Uridine => DTDP + UMP + H+ | cytosol | - | k141_89_18 | -
DUCYTP: DUTP cytidine 5'-phosphotransferase | Cytidine + DUTP => CMP + DUDP + H+ | cytosol | - | k141_89_18 | -
DUUPP: DUTP uridine 5'-phosphotransferase | DUTP + Uridine => DUDP + UMP + H+ | cytosol | - | k141_89_18 | -
GLUTRS_3: Glutamyl-tRNA synthetase | ATP + L-Glutamate + TRNA (Glu) => AMP + L-Glutamyl-tRNA(Glu) + Diphosphate | cytosol | - | k141_23_53 | -
NTPP10_1: Nucleoside triphosphate pyrophosphorylase (ditp) | DITP(4-) + H2O => DIMP C10H12N4O7P + Diphosphate + H+ | cytosol | - | k141_135_332 | -
NTPP11_1: Nucleoside triphosphate pyrophosphorylase (xtp) | H2O + XTP => Diphosphate + Xanthosine 5'-phosphate + H+ | cytosol | - | k141_135_332 | -
NTPP1_1: Nucleoside triphosphate pyrophosphorylase (dgtp) | DGTP + H2O => DGMP + Diphosphate + H+ | cytosol | - | k141_135_332 | -
NTPP2_1: Nucleoside triphosphate pyrophosphorylase (gtp) | GTP + H2O => GMP + Diphosphate + H+ | cytosol | - | k141_135_332 | -
NTPP8_1: Nucleoside triphosphate pyrophosphorylase (utp) | H2O + UTP => Diphosphate + UMP + H+ | cytosol | - | k141_135_332 | -
NTPP9_1: Nucleoside triphosphate pyrophosphorylase (itp) | H2O + ITP => IMP + Diphosphate + H+ | cytosol | - | k141_135_332 | -
PUNP1_1: Purine-nucleoside phosphorylase (Adenosine) | Adenosine + Phosphate <=> Adenine + Alpha-D-Ribose 1-phosphate | cytosol | - | k141_5_16 | -
PUNP2_1: Purine-nucleoside phosphorylase (Deoxyadenosine) | Deoxyadenosine + Phosphate <=> 2-Deoxy-D-ribose 1-phosphate + Adenine | cytosol | - | k141_5_16 | -
DURIPP_1: Deoxyuridine phosphorylase | Deoxyuridine + Phosphate <=> 2-Deoxy-D-ribose 1-phosphate + Uracil | cytosol | - | k141_5_16 | -
PUNP4_1: Purine-nucleoside phosphorylase (Deoxyguanosine) | Deoxyguanosine + Phosphate <=> 2-Deoxy-D-ribose 1-phosphate + Guanine | cytosol | - | k141_5_16 | -
PUNP6_1: Purine-nucleoside phosphorylase (Deoxyinosine) | Deoxyinosine + Phosphate <=> 2-Deoxy-D-ribose 1-phosphate + Hypoxanthine | cytosol | - | k141_5_16 | -
PUNP5_1: Purine-nucleoside phosphorylase (Inosine) | Inosine + Phosphate <=> Hypoxanthine + Alpha-D-Ribose 1-phosphate | cytosol | - | k141_5_16 | -
PUNP7_1: Purine-nucleoside phosphorylase (Xanthosine) | Phosphate + Xanthosine <=> Alpha-D-Ribose 1-phosphate + Xanthine | cytosol | - | k141_5_16 | -
PUNP3_1: Purine-nucleoside phosphorylase (Guanosine) | Guanosine + Phosphate => Guanine + Alpha-D-Ribose 1-phosphate | cytosol | - | k141_5_16 | -
TMDK1_1: Thymidine kinase (ATP:thymidine) | ATP + Thymidine => ADP + DTMP + H+ | cytosol | - | k141_164_7 | -
UCPP: UTP cytidine 5'-phosphotransferase | Cytidine + UTP => CMP + UDP + H+ | cytosol | - | k141_89_18 | -
UDCTPP: DCTP uridine 5'-phosphotransferase | DCTP + Uridine => DCDP + UMP + H+ | cytosol | - | k141_89_18 | -
UDUPP: UTP uridine 5'-phosphotransferase | Uridine + UTP => UDP + UMP + H+ | cytosol | - | k141_89_18 | -
URIK1_1: Uridine kinase (ATP:Uridine) | ATP + Uridine => ADP + UMP + H+ | cytosol | - | k141_89_18 | -
URIK2_1: Uridine kinase (GTP:Uridine) | GTP + Uridine => GDP + UMP + H+ | cytosol | - | k141_89_18 | -
URIK3_1: Uridine kinase (ITP:Uridine) | ITP + Uridine => IDP + UMP + H+ | cytosol | - | k141_89_18 | -
UUPP: ITP cytidine 5'-phosphotransferase | Cytidine + ITP => CMP + IDP + H+ | cytosol | - | k141_72_86 | -
DURIK1_1: Deoxyuridine kinase (ATP:Deoxyuridine) | ATP + Deoxyuridine => ADP + DUMP + H+ | cytosol | - | k141_164_7 | -
NTD1_1: 5'-nucleotidase (dUMP) | DUMP + H2O => Deoxyuridine + Phosphate | cytosol | - | k141_164_7 | -

Genes: k141_109_66, k141_49_54, k141_13_109, k141_100_152, k141_89_18, k141_170_8, k141_72_78, k141_65_22, k141_13_78, k141_13_79, k141_164_7, k141_5_16, k141_23_53, k141_135_332, k141_72_86